Eubacterium siraeum DSM 15702 (cgj-tang/MAMBO_MCMC_run): Amino Acid Metabolism
Organism: [Eubacterium] siraeum DSM 15702
3 reactions and 7 genes.
The model file names no subsystems; reactions are grouped by the subsystem or pathway that their identifiers have in BiGG, VMH, KEGG or MetaCyc, so a group may be only a fragment of its pathway.

1. 2-Acetolactate pyruvate-lyase (carboxylating), EC 2.2.1.6
   (S)-2-Acetolactate + Thiamine diphosphate <=> Hydroxy ethyl Thiamin diphosphate + pyruvate  (cytosol)
   Genes: (428128.7.peg.1011 and 428128.7.peg.1012) or (428128.7.peg.1806 and 428128.7.peg.1807)

2. Pyridoxine biosynthesis glutamine amidotransferase, EC 2.4.2.-
   Glyceraldehyde 3-phosphate + L-glutamine + D-ribulose 5-phosphate(2-) => L-glutamate(1-) + 3 H2O + H+ + phosphate + Pyridoxal 5'-phosphate  (cytosol)
   Genes: 0000000.0.peg.1620 and 0000000.0.peg.1621

3. ornithine transacetylase, EC 2.3.1.35
   N(2)-acetyl-L-ornithine + L-glutamate(1-) <=> N-acetyl-L-glutamate(2-) + Ornithine  (cytosol)
   Genes: 428128.7.peg.287

Genes: 428128.7.peg.1011, 428128.7.peg.1012, 428128.7.peg.1806, 428128.7.peg.1807, 428128.7.peg.287, 0000000.0.peg.1620, 0000000.0.peg.1621